One subsystem of SRR22360836_bin.2 (ParkinsonLab/Chicken_microbiome), a genome-scale metabolic model of an organism or community that the file does not name: 4 reactions and 2 genes.

- H2O + NAD + 4-Hydroxymuconic semialdehyde => 2 H+ + NADH + Maleylacetate in the cytosol. 4-Hydroxymuconic-semialdehyde:NAD+ oxidoreductase (EC 1.2.1.61), encoded by k141_1997_1315_209.
- H+ + NADH + Maleylacetate => NAD + 3-Oxoadipate in the cytosol. 3-oxoadipate:NAD+ oxidoreductase (EC 1.3.1.32), encoded by k141_1997_1495_209.
- H+ + NADPH + Maleylacetate => NADP + 3-Oxoadipate in the cytosol. 3-oxoadipate:NADP+ oxidoreductase (EC 1.3.1.32), encoded by k141_1997_1495_209.
- H+ + NADH + 5-Methylmaleylacetate => NAD + 2-Methyl-3-oxoadipate in the cytosol. maleylacetate reductase (EC 1.3.1.32), encoded by k141_1997_1495_209.

Subsystem: 4-hydroxyacetophenone degradation